One subsystem of AGORA2 Enterococcus faecalis TX0109, a genome-scale metabolic model of Enterococcus faecalis TX0109, version 2.01: 5 reactions and 7 genes.

1. Cystathionine Gamma-Lyase, EC 4.4.1.1
   H2O + selenomethionine ⇌ 2-Oxobutanoate + Methaneselenol + Ammonium  (cytosol)
   Genes: 749502.3.1954.peg

2. Se-Adenosylselenohomocysteine Hydrolase, EC 3.3.1.1
   H2O + Se-Adenosylselenohomocysteine → Adenosine + Selenohomocysteine  (cytosol)
   Genes: WP_002398192.1 or HMPREF9505_RS14300

3. Selanocystathionine Beta-Synthase, EC 4.2.1.22
   Selenohomocysteine + L-serine → H2O + Selenocystathionine  (cytosol)
   Genes: HMPREF9505_RS13595

4. Selenophosphate Synthase, EC 2.7.9.3
   ATP + H2O + Selenide → AMP + phosphate + Selenophosphate  (cytosol)
   Genes: HMPREF9505_RS08515

5. selenocysteine synthase, EC 2.9.1.1
   Selenophosphate + L-Seryl-tRNA(Sec) → H+ + phosphate + L-Selenocysteinyl-tRNA(Sec)  (cytosol)
   Genes: HMPREF9505_RS08275 or WP_002384145.1

Genes: 749502.3.1954.peg, WP_002398192.1, HMPREF9505_RS14300, HMPREF9505_RS08275, WP_002384145.1, HMPREF9505_RS13595, HMPREF9505_RS08515

Subsystem: Selenoamino acid metabolism